# Proteasome - Nocardioides sp. L-11A
KEGG pathway nocd03050
Organism: Nocardioides sp. L-11A (Prokaryotes > Bacteria > Actinomycetota > Nocardioides)
Projected from a reference pathway through KEGG orthologs, so not all of it need apply to this organism.
Class: Genetic Information Processing > Folding, sorting and degradation

Genes
prcA (QJ852_13985): (GenBank) proteasome subunit alpha [K03432; EC 3.4.25.1]
prcB (QJ852_13980): (GenBank) proteasome subunit beta [K03433; EC 3.4.25.1]
arc (QJ852_13955): proteasome-associated ATPase [K13527]
